Folate Metabolism in an organism or community that the file does not name
Subsystem of BackhedF 2015 SID1 4M bin 20 (danielan49378-dotcom/spatial-dfba-microbiome), a genome-scale metabolic model of an organism or community that the file does not name. It holds 13 reactions and 9 genes.
The model file names no subsystems; reactions are grouped by the subsystem or pathway that their identifiers have in BiGG, VMH, KEGG or MetaCyc, so a group may be only a fragment of its pathway.

reaction | equation | compartment | EC | gene rule | PMID
Methylenetetrahydrofolate reductase NADPH2 | 5-Methyltetrahydrofolate + NADP+ <-> 2 H+ + 5,10-Methylenetetrahydrofolate + NADPH | cytosol | - | BackhedF_2015__SID1_4M__bin.20.fa.RAST.CDS.254 | -
Methylenetetrahydrofolate Dehydrogenase (NADP) | 5,10-Methylenetetrahydrofolate + NADP+ <-> 5,10-Methenyltetrahydrofolate + NADPH | cytosol | 1.5.1.5 | BackhedF_2015__SID1_4M__bin.20.fa.RAST.CDS.715 and BackhedF_2015__SID1_4M__bin.20.fa.RAST.CDS.715 | -
Methenyltetrahydrofolate Cyclohydrolase | H2O + 5,10-Methenyltetrahydrofolate <-> 10-Formyltetrahydrofolate + H+ | cytosol | 1.5.1.15, 3.5.4.9 | BackhedF_2015__SID1_4M__bin.20.fa.RAST.CDS.1621 or (BackhedF_2015__SID1_4M__bin.20.fa.RAST.CDS.715 and BackhedF_2015__SID1_4M__bin.20.fa.RAST.CDS.715) | -
Folylpolyglutamate Synthetase (10Fthf) | 10-Formyltetrahydrofolate + ATP-energy + 4 L-glutamate -> 10-formyltetrahydrofolate-[Glu](5) + ADP + H+ + 3 H2O + phosphate | cytosol | - | BackhedF_2015__SID1_4M__bin.20.fa.RAST.CDS.175 and BackhedF_2015__SID1_4M__bin.20.fa.RAST.CDS.175 | -
Aminomethyltransferase | 5-formyltetrahydrofolate(2-) + H+ <-> H2O + 5,10-Methenyltetrahydrofolate | cytosol | - | BackhedF_2015__SID1_4M__bin.20.fa.RAST.CDS.927 | -
5-Methyltetrahydrofolate:NAD+ Oxidoreductase / Ec:1.5.1.20 | 5-Methyltetrahydrofolate + NAD+ <-> 2 H+ + 5,10-Methylenetetrahydrofolate + NADH | cytosol | - | BackhedF_2015__SID1_4M__bin.20.fa.RAST.CDS.254 | -
Dihydrofolate reductase | 7,8-Dihydrofolate + NADP+ <-> Folate + NADPH | cytosol | - | BackhedF_2015__SID1_4M__bin.20.fa.RAST.CDS.1572 | -
TetrahydrofolateL-glutamate gamma-ligase (ADP-forming) | ATP-energy + L-glutamate + 5,6,7,8-Tetrahydrofolate -> ADP + H+ + phosphate + Tetrahydrofolyl-[Glu](2) | cytosol | 6.3.2.17 | BackhedF_2015__SID1_4M__bin.20.fa.RAST.CDS.175 and BackhedF_2015__SID1_4M__bin.20.fa.RAST.CDS.175 | -
5-Formethyltetrahydrofolate Cyclo-Ligase | 5-formyltetrahydrofolate(2-) + ATP-energy -> ADP + 5,10-Methenyltetrahydrofolate + phosphate | cytosol | 6.3.3.2 | BackhedF_2015__SID1_4M__bin.20.fa.RAST.CDS.1354 | -
2-amino-4-hydroxy-6-hydroxymethyldihydropteridine diphosphokinase | 2-Amino-4-hydroxy-6-hydroxymethyl-7,8-dihydropteridine + ATP-energy -> 2-Amino-4-hydroxy-6-hydroxymethyl-7,8-dihydropteridine diphosphate + AMP + H+ | cytosol | - | BackhedF_2015__SID1_4M__bin.20.fa.RAST.CDS.1713 | -
Dihydropteroate synthase | 2-Amino-4-hydroxy-6-hydroxymethyl-7,8-dihydropteridine diphosphate + 4-Aminobenzoate -> Dihydropteroate + Diphosphate | cytosol | 2.5.1.15 | BackhedF_2015__SID1_4M__bin.20.fa.RAST.CDS.1712 | -
Alkaline phosphatase (Dihydroneopterin) | 7,8-dihydroneopterin 3-triphosphate(4-) + 3 H2O -> Dihydroneopterin + 2 H+ + 3 phosphate | cytosol | 3.1.3.1 | - | -
Formate-Tetrahydrofolate Ligase | ATP-energy + Formate + 5,6,7,8-Tetrahydrofolate -> 10-Formyltetrahydrofolate + ADP + phosphate | cytosol | - | BackhedF_2015__SID1_4M__bin.20.fa.RAST.CDS.1621 | -